A KEGG organism pathway
Organism: Bacillus anthracis Sterne (Prokaryotes > Bacteria > Bacilli > Bacillus)
Genes are placed on KEGG's reference pathway by orthology. The organism may not use every step.

Reaction sequence 1
1. L-Aspartate => Iminoaspartate. L-Aspartate + Oxygen <=> Iminoaspartate + Hydrogen peroxide (R00481, EC 1.4.3.16). Catalysed by L-aspartate oxidase: BAS4327.
2. Iminoaspartate => Quinolinate. Quinolinate + 2 H2O + Orthophosphate <=> Iminoaspartate + Glycerone phosphate (R04292, EC 2.5.1.72). Catalysed by quinolinate synthase: BAS4325.
3. Quinolinate => Nicotinate D-ribonucleotide. Nicotinate D-ribonucleotide + Diphosphate + CO2 <=> Quinolinate + 5-Phospho-alpha-D-ribose 1-diphosphate (R03348, EC 2.4.2.19). Catalysed by nicotinate-nucleotide pyrophosphorylase (carboxylating): BAS4326.
4. Nicotinate D-ribonucleotide <=> Deamino-NAD+. ATP + Nicotinate D-ribonucleotide <=> Diphosphate + Deamino-NAD+ (R03005, EC 2.7.7.18). Catalysed by nicotinate-nucleotide adenylyltransferase: BAS4230.
5. Deamino-NAD+ => NAD+. ATP + Deamino-NAD+ + Ammonia <=> AMP + Diphosphate + NAD+ (R00189, EC 6.3.1.5). Catalysed by NAD+ synthase: BAS1855.

Further reactions
Succinate semialdehyde => Succinate. Succinate semialdehyde + NAD+ + H2O <=> Succinate + NADH + H+ (R00713, EC 1.2.1.16). Catalysed by succinate-semialdehyde dehydrogenase / glutarate-semialdehyde dehydrogenase: BAS0312.
Succinate semialdehyde => Succinate. Succinate semialdehyde + NADP+ + H2O <=> Succinate + NADPH + H+ (R00714, EC 1.2.1.16, 1.2.1.79). Catalysed by succinate-semialdehyde dehydrogenase / glutarate-semialdehyde dehydrogenase: BAS0312.
Nicotinate D-ribonucleotide <=> Nicotinate. Nicotinate D-ribonucleotide + Diphosphate + ADP + Orthophosphate <=> Nicotinate + 5-Phospho-alpha-D-ribose 1-diphosphate + ATP + H2O + H+ (R01724, EC 6.3.4.21). Catalysed by nicotinate phosphoribosyltransferase: BAS0565, BAS4584.
Nicotinate D-ribonucleotide => Nicotinate D-ribonucleoside. Nicotinate D-ribonucleotide + H2O <=> Nicotinate D-ribonucleoside + Orthophosphate (R03346, EC 3.1.3.5). Catalysed by 5'-nucleotidase: BAS4844, BAS4009; 5'-nucleotidase / UDP-sugar diphosphatase: BAS2939.
Nicotinate D-ribonucleoside <=> Nicotinate. Nicotinate D-ribonucleoside + Orthophosphate <=> Nicotinate + alpha-D-Ribose 1-phosphate + H+ (R02295, EC 2.4.2.1). Catalysed by purine-nucleoside phosphorylase: BAS3996; purine-nucleoside phosphorylase: BAS1372.
Nicotinamide D-ribonucleotide <=> NAD+. ATP + Nicotinamide D-ribonucleotide <=> Diphosphate + NAD+ (R00137, EC 2.7.7.18). Catalysed by nicotinate-nucleotide adenylyltransferase: BAS4230.
NAD+ => NADP+. ATP + NAD+ <=> ADP + NADP+ (R00104, EC 2.7.1.23). Catalysed by NAD+ kinase: BAS1120, BAS4540.
NAD+ => Nicotinamide. NAD+ + Histone N6-acetyl-L-lysine + H2O <=> Nicotinamide + Histone-L-lysine + O-Acetyl-ADP-ribose + H+ (R10633, EC 2.3.1.286). Catalysed by NAD-dependent protein deacetylase/lipoamidase: BAS2874.
NAD+ => Nicotinamide. NAD+ + Protein N6-acetyl-L-lysine + H2O <=> Nicotinamide + Protein lysine + O-Acetyl-ADP-ribose + H+ (R10634, EC 2.3.1.286). Catalysed by NAD-dependent protein deacetylase/lipoamidase: BAS2874.
Nicotinamide D-ribonucleotide => Nicotinamide-beta-riboside. Nicotinamide D-ribonucleotide + H2O <=> Nicotinamide-beta-riboside + Orthophosphate (R02323, EC 3.1.3.5). Catalysed by 5'-nucleotidase: BAS4844, BAS4009; 5'-nucleotidase / UDP-sugar diphosphatase: BAS2939.
Nicotinamide-beta-riboside <=> Nicotinamide. Nicotinamide-beta-riboside + Orthophosphate <=> Nicotinamide + alpha-D-Ribose 1-phosphate (R02294, EC 2.4.2.1). Catalysed by purine-nucleoside phosphorylase: BAS3996; purine-nucleoside phosphorylase: BAS1372.

This pathway is Nicotinate and nicotinamide metabolism - Bacillus anthracis Sterne.
KEGG pathway bat00760
Class: Metabolism > Metabolism of cofactors and vitamins

Modules complete in this genome
NAD biosynthesis, aspartate => quinolinate => NAD (M00115)
